Amino sugar and nucleotide sugar metabolism in an organism or community that the file does not name
Subsystem of gapfilled_cpd00001_c0 (C-CoMP-STC/GEM-mit1002), a genome-scale metabolic model of an organism or community that the file does not name. It holds 11 reactions and 9 genes.
The model file names no subsystems; reactions are grouped by the subsystem or pathway that their identifiers have in BiGG, VMH, KEGG or MetaCyc, so a group may be only a fragment of its pathway.

1. N-acetylmuramate 6-phosphate hydro-lyase (N-acetyl-D-glucosamine 6-phosphate forming), EC 4.2.1.126
   H2O + MurNAc 6-phosphate <=> H+ + D-Lactate + N-Acetyl-D-glucosamine 6-phosphate  (cytosol)
   Genes: 526

2. N-Acetyl-D-glucosamine-6-phosphate amidohydrolase, EC 3.5.1.25
   H2O + N-Acetyl-D-glucosamine 6-phosphate <=> Acetate + D-Glucosamine phosphate  (cytosol)
   Genes: 887

3. D-Glucosamine 1-phosphate 1,6-phosphomutase, EC 5.4.2.10
   D-Glucosamine1-phosphate <=> D-Glucosamine phosphate  (cytosol)
   Genes: 1790

4. ATP:D-glucosamine 6-phosphotransferase, EC 2.7.1.1, 2.7.1.8
   ATP + GLUM <=> ADP + H+ + D-Glucosamine phosphate  (cytosol)

5. ATP:N-acetyl-D-glucosamine 6-phosphotransferase, EC 2.7.1.59
   ATP + N-Acetyl-D-glucosamine <=> ADP + H+ + N-Acetyl-D-glucosamine 6-phosphate  (cytosol)

6. phosphoenolpyruvate:N-acetyl-D-mannosamine C-(1-carboxyvinyl)transferase (phosphate-hydrolysing, 2-carboxy-2-oxoethyl-forming), EC 2.5.1.56, 4.1.3.19
   H2O + Phosphoenolpyruvate + N-Acetyl-D-mannosamine => Phosphate + Neu5Ac  (cytosol)
   Genes: 1045

7. UDP-N-acetylmuramate:NADP+ oxidoreductase, EC 1.1.1.158, 1.3.1.98
   NADP + UDP-MurNAc <=> NADPH + H+ + UDP-N-acetylglucosamine enolpyruvate  (cytosol)
   Genes: 3424

8. chitobiose N-acetylglucosaminohydrolase, EC 3.2.1.52
   H2O + Chitobiose => 2 N-Acetyl-D-glucosamine  (cytosol)
   Genes: 1578 or 523

9. Acetyl-CoA:D-glucosamine-1-phosphate N-acetyltransferase, EC 2.3.1.157
   Acetyl-CoA + D-Glucosamine1-phosphate => CoA + H+ + N-Acetyl-D-glucosamine1-phosphate  (cytosol)
   Genes: 3778 and 3778

10. UTP:N-acetyl-alpha-D-glucosamine-1-phosphate uridylyltransferase, EC 2.7.7.23
   UTP + N-Acetyl-D-glucosamine1-phosphate => PPi + UDP-N-acetylglucosamine  (cytosol)
   Genes: 3778 and 3778

11. Phosphoenolpyruvate:UDP-N-acetyl-D-glucosamine 1-carboxyvinyl-transferase, EC 2.5.1.7
   UDP-N-acetylglucosamine + Phosphoenolpyruvate => Phosphate + UDP-N-acetylglucosamine enolpyruvate  (cytosol)
   Genes: 820